One subsystem of AGORA 1.03 Corynebacterium propinquum DSM 44285, a genome-scale metabolic model of Corynebacterium propinquum DSM 44285: 11 reactions and 7 genes.

- 5-amino-1-(5-phospho-D-ribosyl)imidazole + H2O → 4-Amino-5-hydroxymethyl-2-methylpyrimidine + glycolaldehyde + 0.5 O2 + phosphate in the cytosol. 4-amino-5-hydroxymethyl-2-methylpyrimidine synthetase, encoded by g.29586.CDS.1834.
- 4-Amino-5-hydroxymethyl-2-methylpyrimidine + ATP → 4-Amino-2-methyl-5-phosphomethylpyrimidine + ADP + H+ in the cytosol. hydroxymethylpyrimidine kinase (ATP) (EC 2.7.1.49), encoded by 1121367.3.peg.36.
- 4-Amino-2-methyl-5-phosphomethylpyrimidine + ATP → 2-Methyl-4-amino-5-hydroxymethylpyrimidine diphosphate + ADP in the cytosol. phosphomethylpyrimidine kinase (EC 2.7.4.7), encoded by 1121367.3.peg.36.
- 2-Methyl-4-amino-5-hydroxymethylpyrimidine diphosphate + 4-Methyl-5-(2-phosphoethyl)-thiazole + H+ → Diphosphate + Thiamin monophosphate in the cytosol. thiamine-phosphate diphosphorylase (EC 2.5.1.3), no gene assigned.
- ATP + Thiamin monophosphate → ADP + Thiamine diphosphate in the cytosol. thiamine-phosphate kinase (EC 2.7.4.16), encoded by g.29586.CDS.664.
- 5-amino-1-(5-phospho-D-ribosyl)imidazole + H2O + NAD+ → 4-Amino-2-methyl-5-phosphomethylpyrimidine + 2 Formate + 3 H+ + NADH in the cytosol. 4-amino-2-methyl-5-phosphomethylpyrimidine synthetase, encoded by 1121367.3.peg.1444.
- Glycine + O2 → Hydrogen peroxide + Iminoglycine in the cytosol. Glycine oxidase, encoded by g.29586.CDS.63.
- Glycine + H2O + O2 → glyoxylate + Hydrogen peroxide + Ammonium in the cytosol. GLYO1, encoded by g.29586.CDS.63.
- ATP + L-cysteine + 1-deoxy-D-xylulose 5-phosphate + L-tyrosine → 4-Hydroxy-benzyl alcohol + 4-Methyl-5-(2-phosphoethyl)-thiazole + L-alanine + AMP + CO2 + H2O + H+ + Diphosphate in the cytosol. thiazole phosphate synthesis, encoded by 1121367.3.peg.306.
- ATP + Thiamin → AMP + H+ + Thiamine diphosphate in the cytosol. Thiamin Pyrophosphokinase (Ec 2.7.6.2), encoded by unknown gene.
- H2O + Thiamin → 4-Amino-5-hydroxymethyl-2-methylpyrimidine + 4-Methyl-5-(2-hydroxyethyl)-thiazole + H+ in the cytosol. thiaminase (EC 3.5.99.2), encoded by g.29586.CDS.324.

Genes: g.29586.CDS.1834, 1121367.3.peg.1444, g.29586.CDS.63, 1121367.3.peg.36, 1121367.3.peg.306, g.29586.CDS.324, g.29586.CDS.664

Subsystem: Thiamine metabolism